# Sulfur cycle - Oceanithermus profundus
KEGG pathway opr01320
Organism: Oceanithermus profundus (Prokaryotes > Bacteria > Deinococcota > Oceanithermus)
Derived from the reference map by orthology, which does not show that the pathway is active here.
Class: Pathway map

[Reactions]
- Thiosulfate => Tetrathionate. 2 Thiosulfate + 2 Ferricytochrome c <=> Tetrathionate + 2 Ferrocytochrome c (R00029, EC 1.8.2.2). Catalysed by thiosulfate dehydrogenase: Ocepr_1907.
- Hydrogen sulfide => L-Cysteine. O-Acetyl-L-serine + Hydrogen sulfide <=> L-Cysteine + Acetate (R00897, EC 2.5.1.47). Catalysed by cysteine synthase: Ocepr_0600.
- Links Hydrogen sulfide and Sulfur. Hydrogen sulfide + NAD+ <=> Sulfur + NADH + H+ (R10419, EC 1.8.1.18). Catalysed by CoA-dependent NAD(P)H sulfur oxidoreductase: Ocepr_2051.
- Links Hydrogen sulfide and Sulfur. Hydrogen sulfide + NADP+ <=> Sulfur + NADPH + H+ (R10438, EC 1.8.1.18). Catalysed by CoA-dependent NAD(P)H sulfur oxidoreductase: Ocepr_2051.

[Modules complete in this genome]
- Cysteine biosynthesis, serine => cysteine (M00021)
- Sulfur reduction, sulfur => sulfide (M00986)
